Bacteroides_36 (cgj-tang/MAMBO_MCMC_run): Glycine, serine and threonine metabolism
Organism: an organism or community that the file does not name
19 reactions and 23 genes.
The model file names no subsystems; reactions are grouped by the subsystem or pathway that their identifiers have in BiGG, VMH, KEGG or MetaCyc, so a group may be only a fragment of its pathway.

1. L-Homoserine:NADP+ oxidoreductase (rxn01302_c0), EC 1.1.1.3
   NADP + L-Homoserine <-> NADPH + H+ + L-Aspartate4-semialdehyde  (cytosol_0)
   Genes: kb|g.1754.peg.1288

2. L-Homoserine:NAD+ oxidoreductase (rxn01301_c0), EC 1.1.1.3
   NAD + L-Homoserine <-> NADH + H+ + L-Aspartate4-semialdehyde  (cytosol_0)
   Genes: kb|g.1754.peg.1288

3. L-Aspartate-4-semialdehyde:NADP+ oxidoreductase (phosphorylating) (rxn01643_c0), EC 1.2.1.11
   NADP + Phosphate + L-Aspartate4-semialdehyde <-> NADPH + 4-Phospho-L-aspartate  (cytosol_0)
   Genes: kb|g.1754.peg.174

4. ATP:L-aspartate 4-phosphotransferase (rxn00337_c0), EC 2.7.2.4
   ATP + L-Aspartate + H+ <-> ADP + 4-Phospho-L-aspartate  (cytosol_0)
   Genes: (kb|g.1754.peg.1288) or (kb|g.1754.peg.1403)

5. O-Phospho-L-homoserine phospho-lyase (adding water) (rxn01069_c0), EC 4.2.3.1, 4.2.99.2
   H2O + O-Phospho-L-homoserine -> Phosphate + H+ + L-Threonine  (cytosol_0)
   Genes: kb|g.1754.peg.1606

6. L-Threonine acetaldehyde-lyase (rxn00541_c0), EC 4.1.2.5
   L-Threonine <-> Glycine + Acetaldehyde  (cytosol_0)
   Genes: kb|g.1754.peg.3220

7. glycine:lipoylprotein oxidoreductase (decarboxylating and (rxn06377_c0), EC 1.4.4.2
   Glycine + H+ + Lipoylprotein -> CO2 + S-Aminomethyldihydrolipoylprotein  (cytosol_0)
   Genes: kb|g.1754.peg.2692

8. S-aminomethyldihydrolipoylprotein:(6S)-tetrahydrofolate (rxn06600_c0), EC 2.1.2.10
   Tetrahydrofolate + S-Aminomethyldihydrolipoylprotein -> NH3 + 5-10-Methylenetetrahydrofolate + Dihydrolipolprotein  (cytosol_0)
   Genes: (kb|g.1754.peg.2540) and (kb|g.1754.peg.422)

9. 5,10-Methylenetetrahydrofolate:glycine hydroxymethyltransferase (rxn00692_c0), EC 2.1.2.1
   H2O + Glycine + 5-10-Methylenetetrahydrofolate <-> L-Serine + Tetrahydrofolate  (cytosol_0)
   Genes: kb|g.1754.peg.456

10. L-Serine hydro-lyase (adding indoleglycerol-phosphate) (rxn01964_c0), EC 4.2.1.20
   L-Serine + Indoleglycerol phosphate -> H2O + L-Tryptophan + Glyceraldehyde3-phosphate  (cytosol_0)
   Genes: (kb|g.1754.peg.2241) and (kb|g.1754.peg.2820)

11. L-serine ammonia-lyase (rxn00165_c0), EC 4.2.1.13, 4.3.1.17, 4.3.1.19
   L-Serine -> NH3 + Pyruvate  (cytosol_0)
   Genes: kb|g.1754.peg.1086

12. dihydrolipoylprotein:NAD+ oxidoreductase (rxn06493_c0), EC 1.8.1.4
   NAD + Dihydrolipolprotein <-> NADH + H+ + Lipoylprotein  (cytosol_0)
   Genes: (kb|g.1754.peg.578) or ((kb|g.1754.peg.2540) and unknown genes or ((kb|g.1754.peg.2540) and (kb|g.1754.peg.2692))

13. Succinyl-CoA:glycine C-succinyl-transferase(decarboxylating) (rxn00274_c0), EC 2.3.1.29
   Acetyl-CoA + Glycine <-> CoA + L-2-Amino-acetoacetate  (cytosol_0)
   Genes: (kb|g.1754.peg.3105) or (kb|g.1754.peg.3329)

14. L-Threonine:NAD+ oxidoreductase (rxn01068_c0), EC 1.1.1.103
   NAD + L-Threonine <-> NADH + H+ + L-2-Amino-acetoacetate  (cytosol_0)
   Genes: kb|g.1754.peg.3332

15. L-threonine ammonia-lyase (rxn00737_c0), EC 4.3.1.19
   L-Threonine -> NH3 + 2-Oxobutyrate  (cytosol_0)
   Genes: kb|g.1754.peg.60

16. 3-Phosphoserine:2-oxoglutarate aminotransferase (rxn02914_c0), EC 2.6.1.52
   2-Oxoglutarate + phosphoserine <-> L-Glutamate + 3-Phosphonooxypyruvate  (cytosol_0)
   Genes: kb|g.1754.peg.2760

17. 3-Phospho-D-glycerate:NAD+ 2-oxidoreductase (rxn01101_c0), EC 1.1.1.95
   NAD + 3-Phosphoglycerate <-> NADH + H+ + 3-Phosphonooxypyruvate  (cytosol_0)
   Genes: (kb|g.1754.peg.1895) or (kb|g.1754.peg.2410) or (kb|g.1754.peg.1455)

18. ATP:(R)-glycerate 3-phosphotransferase (rxn01102_c0), EC 2.7.1.31
   ATP + Glycerate <-> ADP + 3-Phosphoglycerate  (cytosol_0)
   Genes: kb|g.1754.peg.3544

19. L-O-Phosphoserine phosphohydrolase (rxn00420_c0), EC 3.1.3.3
   H2O + phosphoserine -> Phosphate + L-Serine + H+  (cytosol_0)
   Genes: kb|g.1754.peg.1240

Genes: kb|g.1754.peg.3220, kb|g.1754.peg.1288, kb|g.1754.peg.1895, kb|g.1754.peg.2410, kb|g.1754.peg.1455, kb|g.1754.peg.60, kb|g.1754.peg.2692, kb|g.1754.peg.1606, kb|g.1754.peg.2241, kb|g.1754.peg.2820, kb|g.1754.peg.2760, kb|g.1754.peg.456, kb|g.1754.peg.1086, kb|g.1754.peg.3105, kb|g.1754.peg.3329, kb|g.1754.peg.1403, kb|g.1754.peg.2540, kb|g.1754.peg.422, kb|g.1754.peg.3544, kb|g.1754.peg.174, kb|g.1754.peg.578, kb|g.1754.peg.3332, kb|g.1754.peg.1240